One subsystem of Rhodoluna (celawson87/reverseEcology), a genome-scale metabolic model of an organism or community that the file does not name: 5 reactions and 6 genes.
The model file names no subsystems; reactions are grouped by the subsystem or pathway that their identifiers have in BiGG, VMH, KEGG or MetaCyc, so a group may be only a fragment of its pathway.

- D-fructose-1-phosphate <=> Glycerone-phosphate + D-Glyceraldehyde in the cytosol. D-Fructose 1-phosphate D-glyceraldehyde-3-phosphate-lyase (EC 4.1.2.13), encoded by Rhodoluna_CDS_2333.
- NAD + Sorbitol <=> NADH + H+ + D-Fructose in the cytosol. D-Glucitol:NAD+ 2-oxidoreductase (EC 1.1.1.124, 1.1.1.138, 1.1.1.14), encoded by Rhodoluna_CDS_1555.
- NAD + D-Mannitol <=> NADH + H+ + D-Fructose in the cytosol. D-Mannitol:NAD+ 2-oxidoreductase (EC 1.1.1.11, 1.1.1.124, 1.1.1.138), encoded by Rhodoluna_CDS_1554.
- D-mannose-6-phosphate <=> D-Mannose1-phosphate in the cytosol. D-Mannose 6-phosphate 1,6-phosphomutase (EC 5.4.2.8), encoded by Rhodoluna_CDS_2461 or Rhodoluna_CDS_2485.
- GDP + D-Mannose1-phosphate <=> Phosphate + H+ + GDP-mannose in the cytosol. GDP:D-mannose-1-phosphate guanylyltransferase (EC 2.7.7.22), encoded by Rhodoluna_CDS_2495.

Genes: Rhodoluna_CDS_2495, Rhodoluna_CDS_2333, Rhodoluna_CDS_1555, Rhodoluna_CDS_2461, Rhodoluna_CDS_2485, Rhodoluna_CDS_1554

Subsystem: Fructose and mannose metabolism